One subsystem of 121114_Recon2betaRecon (opencobra/cobratoolbox), a genome-scale metabolic model of Homo sapiens: 8 reactions and 6 genes.

reaction | equation | compartment | EC | gene rule | PMID
cysteine oxidase | O2 + L-cysteine => 2 H+ + 3-Sulfino-L-alanine | cytosol | 1.13.11.20 | CDO1 | 14514920
3-Sulfino-L-alanine carboxy-lyase | 2 H+ + 3-Sulfino-L-alanine => CO2 + Hypotaurine | cytosol | 4.1.1.15 | (CSAD) or (GAD1) or (GAD2) or (GAD1) | -
Hypotaurine oxidase | O2 + 2 Hypotaurine => 2 Taurine | cytosol | - | - | 15189131
taurine transport (sodium symport) (cytosol to peroxisome) | Sodium [cytosol] + Taurine [cytosol] <=> taurine [peroxisome] + sodium(1+) [peroxisome] | several | - | SLC6A6 | 8010975
hypotaurine:NAD+ oxidoreductase Taurine and hypotaurine metabolism EC:1.8.1.3 | H2O + NAD+ + Hypotaurine <=> H+ + NADH + Taurine | cytosol | 1.8.1.3 | - | 13979247, 16680556, 7295801
Cysteamine:oxygen oxidoreductase Taurine and hypotaurine metabolism EC:1.13.11.19 | O2 + cysteaminium <=> H+ + Hypotaurine | cytosol | 1.13.11.19 | HMGCR | 17153586, 17581819, 3657558
cysteinesulfinic acid oxidase | O2 + 2 H+ + 2 3-Sulfino-L-alanine => 2 L-cysteate(1-) | cytosol | - | - | -
3-Sulfoalanine carboxy-lyase | H+ + L-cysteate(1-) => CO2 + Taurine | cytosol | 4.1.1.15 | (CSAD) or (GAD1) or (GAD2) or (GAD1) | -

Subsystem: Taurine and hypotaurine metabolism